One subsystem of bin1 (pavan-kumar-s/community_modelling), a genome-scale metabolic model of an organism or community that the file does not name: 49 reactions and 2 genes.

1. Phosphatidylethanolamine 1-acylhydrolase, EC 3.1.1.32
   H2O + Phosphatidylethanolamine ⇌ H+ + Carboxylic acid + L-1-Lysophosphatidylethanolamine  (cytosol)
   Genes: NODE_32_56561_57385 or NODE_43_31233_30364
   KEGG R02054; MetaNetX MNXR107291

2. Phosphatidylcholine 2-acylhydrolase, EC 3.1.1.4
   H2O + Lecithin ⇌ H+ + Carboxylic acid + 2-Lysolecithin  (cytosol)
   Genes: NODE_32_56561_57385 or NODE_43_31233_30364
   KEGG R01313, R01315; MetaNetX MNXR106918

3. Phosphatidylcholine 1-acylhydrolase, EC 3.1.1.32
   H2O + Lecithin ⇌ H+ + Carboxylic acid + 3-Lysolecithin  (cytosol)
   Genes: NODE_32_56561_57385 or NODE_43_31233_30364
   KEGG R01314, R01316; MetaNetX MNXR106919

4. Plasmenylethanolamine 2-acylhydrolase, EC 3.1.1.4
   H2O + Plasmenylethanolamine ⇌ H+ + Carboxylic acid + 1-Alkenylglycerophosphoethanolamine  (cytosol)
   Genes: NODE_32_56561_57385 or NODE_43_31233_30364
   KEGG R07379; MetaNetX MNXR111036

5. Plasmanylcholine 2-acylhydrolase, EC 3.1.1.4
   H2O + 1-Radyl-2-acyl-sn-glycero-3-phosphocholine ⇌ H+ + Carboxylic acid + 1-Alkyl-sn-glycero-3-phosphocholine  (cytosol)
   Genes: NODE_32_56561_57385 or NODE_43_31233_30364
   MetaNetX MNXR111044

6. Plasmenylcholine 2-acylhydrolase, EC 3.1.1.4
   H2O + Plasmenylcholine ⇌ H+ + Carboxylic acid + 1-Alkenylglycerophosphocholine  (cytosol)
   Genes: NODE_32_56561_57385 or NODE_43_31233_30364
   KEGG R03107; MetaNetX MNXR107951

7. Plasmenylcholine 2-acylhydrolase, EC 3.1.1.4
   H2O + Plasmenylcholine ⇌ H+ + 1-Alkenylglycerophosphocholine + Alkanate  (cytosol)
   Genes: NODE_32_56561_57385 or NODE_43_31233_30364
   KEGG R03107; MetaNetX MNXR107951

8. Phosphatidylcholine 1-acylhydrolase, EC 3.1.1.32
   3-Lysolecithin + Fatty acid → H2O + Lecithin  (cytosol)
   Genes: NODE_32_56561_57385 or NODE_43_31233_30364

9. Phospholipase A1 (phosphatidate, n-C12:0) (periplasm), EC 3.1.1.32
   H2O + 1,2-didodecanoyl-sn-glycerol 3-phosphate → H+ + ddca + 2-dodecanoyl-sn-glycerol 3-phosphate  (cytosol)
   Genes: NODE_32_56561_57385 or NODE_43_31233_30364

10. Phospholipase A1 (phosphatidate, n-C14:0) (periplasm), EC 3.1.1.32
   H2O + 1,2-ditetradecanoyl-sn-glycerol 3-phosphate → H+ + Myristic acid + 2-tetradecanoyl-sn-glycerol 3-phosphate  (cytosol)
   Genes: NODE_32_56561_57385 or NODE_43_31233_30364

11. Phospholipase A1 (phosphatidate, n-C14:1) (periplasm), EC 3.1.1.32
   H2O + 1,2-ditetradec-7-enoyl-sn-glycerol 3-phosphate → H+ + tetradecenoate + 2-tetradec-7-enoyl-sn-glycerol 3-phosphate  (cytosol)
   Genes: NODE_32_56561_57385 or NODE_43_31233_30364

12. Phospholipase A1 (phosphatidate, n-C16:0) (periplasm), EC 3.1.1.32
   H2O + 1,2-dihexadecanoyl-sn-glycerol 3-phosphate → H+ + Palmitate + 2-hexadecanoyl-sn-glycerol 3-phosphate  (cytosol)
   Genes: NODE_32_56561_57385 or NODE_43_31233_30364

13. Phospholipase A1 (phosphatidate, n-C16:1) (periplasm), EC 3.1.1.32
   H2O + 1,2-dihexadec-9-enoyl-sn-glycerol 3-phosphate → H+ + hexadecenoate + 2-hexadec-9-enoyl-sn-glycerol 3-phosphate  (cytosol)
   Genes: NODE_32_56561_57385 or NODE_43_31233_30364

14. Phospholipase A1 (phosphatidate, n-C18:0) (periplasm), EC 3.1.1.32
   H2O + 1,2-dioctadecanoyl-sn-glycerol 3-phosphate → H+ + ocdca + 2-octadecanoyl-sn-glycerol 3-phosphate  (cytosol)
   Genes: NODE_32_56561_57385 or NODE_43_31233_30364

15. Phospholipase A1 (phosphatidate, n-C18:1) (periplasm), EC 3.1.1.32
   H2O + 1,2-dioctadec-11-enoyl-sn-glycerol 3-phosphate → H+ + octadecenoate + 2-octadec-11-enoyl-sn-glycerol 3-phosphate  (cytosol)
   Genes: NODE_32_56561_57385 or NODE_43_31233_30364

16. Phospholipase A1 (phosphatidylethanolamine, n-C12:0) (periplasm), EC 3.1.1.32
   H2O + phosphatidylethanolamine didodecanoyl → H+ + ddca + 2-Acyl-sn-glycero-3-phosphoethanolamine dodecanoyl  (cytosol)
   Genes: NODE_32_56561_57385 or NODE_43_31233_30364

17. Phospholipase A1 (phosphatidylethanolamine, n-C14:0) (periplasm), EC 3.1.1.32
   H2O + phosphatidylethanolamine ditetradecanoyl → H+ + Myristic acid + 2-Acyl-sn-glycero-3-phosphoethanolamine tetradecanoyl  (cytosol)
   Genes: NODE_32_56561_57385 or NODE_43_31233_30364

18. Phospholipase A1 (phosphatidylethanolamine, n-C14:1) (periplasm), EC 3.1.1.32
   H2O + phosphatidylethanolamine ditetradec-7-enoyl → H+ + tetradecenoate + 2-Acyl-sn-glycero-3-phosphoethanolamine tetradec-7-enoyl  (cytosol)
   Genes: NODE_32_56561_57385 or NODE_43_31233_30364

19. Phospholipase A1 (phosphatidylethanolamine, n-C16:0) (periplasm), EC 3.1.1.32
   H2O + phosphatidylethanolamine dihexadecanoyl → H+ + Palmitate + 2-Acyl-sn-glycero-3-phosphoethanolamine (n-C16:0)  (cytosol)
   Genes: NODE_32_56561_57385 or NODE_43_31233_30364

20. Phospholipase A1 (phosphatidylethanolamine, n-C16:1) (periplasm), EC 3.1.1.32
   H2O + phosphatidylethanolamine dihexadec-9enoyl → H+ + hexadecenoate + 2-Acyl-sn-glycero-3-phosphoethanolamine hexadec-9-enoyl  (cytosol)
   Genes: NODE_32_56561_57385 or NODE_43_31233_30364

21. Phospholipase A1 (phosphatidylethanolamine, n-C18:0) (periplasm), EC 3.1.1.32
   H2O + phosphatidylethanolamine dioctadecanoyl → H+ + ocdca + 2-Acyl-sn-glycero-3-phosphoethanolamine (n-C18:0)  (cytosol)
   Genes: NODE_32_56561_57385 or NODE_43_31233_30364

22. Phospholipase A1 (phosphatidylethanolamine, n-C18:1) (periplasm), EC 3.1.1.32
   H2O + phosphatidylethanolamine dioctadec-11-enoyl → H+ + octadecenoate + 2-Acyl-sn-glycero-3-phosphoethanolamine octadec-11-enoyl  (cytosol)
   Genes: NODE_32_56561_57385 or NODE_43_31233_30364

23. Phospholipase A1 (phosphatidylglycerol, n-C12:0) (periplasm), EC 3.1.1.32
   H2O + Phosphatidylglycerol didodecanoyl → H+ + ddca + 2-Acyl-sn-glycero-3-phosphoglycerol dodecanoyl  (cytosol)
   Genes: NODE_32_56561_57385 or NODE_43_31233_30364

24. Phospholipase A1 (phosphatidylglycerol, n-C14:0) (periplasm), EC 3.1.1.32
   H2O + Phosphatidylglycerol ditetradecanoyl → H+ + Myristic acid + 2-Acyl-sn-glycero-3-phosphoglycerol tetradecanoyl  (cytosol)
   Genes: NODE_32_56561_57385 or NODE_43_31233_30364

25. Phospholipase A1 (phosphatidylglycerol, n-C14:1) (periplasm), EC 3.1.1.32
   H2O + Phosphatidylglycerol ditetradec-7-enoyl → H+ + tetradecenoate + 2-Acyl-sn-glycero-3-phosphoglycerol tetradec-7-enoyl  (cytosol)
   Genes: NODE_32_56561_57385 or NODE_43_31233_30364

26. Phospholipase A1 (phosphatidylglycerol, n-C16:0) (periplasm), EC 3.1.1.32
   H2O + Phosphatidylglycerol dihexadecanoyl → H+ + Palmitate + 2-Acyl-sn-glycero-3-phosphoglycerol hexadecanoyl  (cytosol)
   Genes: NODE_32_56561_57385 or NODE_43_31233_30364

27. Phospholipase A1 (phosphatidylglycerol, n-C16:1) (periplasm), EC 3.1.1.32
   H2O + Phosphatidylglycerol dihexadec-9-enoyl → H+ + hexadecenoate + 2-Acyl-sn-glycero-3-phosphoglycerol hexadec-9-enoyl  (cytosol)
   Genes: NODE_32_56561_57385 or NODE_43_31233_30364

28. Phospholipase A1 (phosphatidylglycerol, n-C18:0) (periplasm), EC 3.1.1.32
   H2O + Phosphatidylglycerol dioctadecanoyl → H+ + ocdca + 2-Acyl-sn-glycero-3-phosphoglycerol octadecanoyl  (cytosol)
   Genes: NODE_32_56561_57385 or NODE_43_31233_30364

29. Phospholipase A1 (phosphatidylglycerol, n-C18:1) (periplasm), EC 3.1.1.32
   H2O + Phosphatidylglycerol dioctadec-11-enoyl → H+ + octadecenoate + 2-Acyl-sn-glycero-3-phosphoglycerol octadec-11-enoyl  (cytosol)
   Genes: NODE_32_56561_57385 or NODE_43_31233_30364

30. Phospholipase A2 (phosphatidate, n-C12:0) (periplasm), EC 3.1.1.4
   H2O + 1,2-didodecanoyl-sn-glycerol 3-phosphate → 2 H+ + ddca + 1-dodecanoyl-sn-glycerol 3-phosphate  (cytosol)
   Genes: NODE_32_56561_57385 or NODE_43_31233_30364

31. Phospholipase A2 (phosphatidate, n-C14:0) (periplasm), EC 3.1.1.4
   H2O + 1,2-ditetradecanoyl-sn-glycerol 3-phosphate → 2 H+ + Myristic acid + 1-tetradecanoyl-sn-glycerol 3-phosphate  (cytosol)
   Genes: NODE_32_56561_57385 or NODE_43_31233_30364

32. Phospholipase A2 (phosphatidate, n-C14:1) (periplasm), EC 3.1.1.4
   H2O + 1,2-ditetradec-7-enoyl-sn-glycerol 3-phosphate → H+ + 1-tetradec-7-enoyl-sn-glycerol 3-phosphate + tetradecenoate  (cytosol)
   Genes: NODE_32_56561_57385 or NODE_43_31233_30364

33. Phospholipase A2 (phosphatidate, n-C16:0) (periplasm), EC 3.1.1.4
   H2O + 1,2-dihexadecanoyl-sn-glycerol 3-phosphate → H+ + Palmitate + 1-hexadecanoyl-sn-glycerol 3-phosphate  (cytosol)
   Genes: NODE_32_56561_57385 or NODE_43_31233_30364

34. Phospholipase A2 (phosphatidate, n-C16:1) (periplasm), EC 3.1.1.4
   H2O + 1,2-dihexadec-9-enoyl-sn-glycerol 3-phosphate → H+ + 1-hexadec-9-enoyl-sn-glycerol 3-phosphate + hexadecenoate  (cytosol)
   Genes: NODE_32_56561_57385 or NODE_43_31233_30364

35. Phospholipase A2 (phosphatidate, n-C18:0) (periplasm), EC 3.1.1.4
   H2O + 1,2-dioctadecanoyl-sn-glycerol 3-phosphate → 2 H+ + 1-octadecanoyl-sn-glycerol 3-phosphate + ocdca  (cytosol)
   Genes: NODE_32_56561_57385 or NODE_43_31233_30364

36. Phospholipase A2 (phosphatidate, n-C18:1) (periplasm), EC 3.1.1.4
   H2O + 1,2-dioctadec-11-enoyl-sn-glycerol 3-phosphate → H+ + 1-octadec-11-enoyl-sn-glycerol 3-phosphate + octadecenoate  (cytosol)
   Genes: NODE_32_56561_57385 or NODE_43_31233_30364

37. Phospholipase A2 (phosphatidylethanolamine, n-C12:0) (periplasm), EC 3.1.1.4
   H2O + phosphatidylethanolamine didodecanoyl → H+ + ddca + 1-Acyl-sn-glycero-3-phosphoethanolamine dodecanoyl  (cytosol)
   Genes: NODE_32_56561_57385 or NODE_43_31233_30364

38. Phospholipase A2 (phosphatidylethanolamine, n-C14:0) (periplasm), EC 3.1.1.4
   H2O + phosphatidylethanolamine ditetradecanoyl → H+ + Myristic acid + 1-Acyl-sn-glycero-3-phosphoethanolamine tetradecanoyl  (cytosol)
   Genes: NODE_32_56561_57385 or NODE_43_31233_30364

39. Phospholipase A2 (phosphatidylethanolamine, n-C14:1) (periplasm), EC 3.1.1.4
   H2O + phosphatidylethanolamine ditetradec-7-enoyl → H+ + tetradecenoate + 1-Acyl-sn-glycero-3-phosphoethanolamine tetradec-7-enoyl  (cytosol)
   Genes: NODE_32_56561_57385 or NODE_43_31233_30364

40. Phospholipase A2 (phosphatidylethanolamine, n-C16:0) (periplasm), EC 3.1.1.4
   H2O + phosphatidylethanolamine dihexadecanoyl → H+ + Palmitate + 1-Acyl-sn-glycero-3-phosphoethanolamine hexadecanoyl  (cytosol)
   Genes: NODE_32_56561_57385 or NODE_43_31233_30364

41. Phospholipase A2 (phosphatidylethanolamine, n-C16:1) (periplasm), EC 3.1.1.4
   H2O + phosphatidylethanolamine dihexadec-9enoyl → H+ + hexadecenoate + 1-Acyl-sn-glycero-3-phosphoethanolamine hexadec-9-enoyl  (cytosol)
   Genes: NODE_32_56561_57385 or NODE_43_31233_30364

42. Phospholipase A2 (phosphatidylethanolamine, n-C18:1) (periplasm), EC 3.1.1.4
   H2O + phosphatidylethanolamine dioctadec-11-enoyl → H+ + octadecenoate + L-2-Lysophosphatidylethanolamine  (cytosol)
   Genes: NODE_32_56561_57385 or NODE_43_31233_30364

43. Phospholipase A2 (phosphatidylglycerol, n-C12:0) (periplasm), EC 3.1.1.4
   H2O + Phosphatidylglycerol didodecanoyl → H+ + ddca + 1-Acyl-sn-glycero-3-phosphoglycerol dodecanoyl  (cytosol)
   Genes: NODE_32_56561_57385 or NODE_43_31233_30364

44. Phospholipase A2 (phosphatidylglycerol, n-C14:0) (periplasm), EC 3.1.1.4
   H2O + Phosphatidylglycerol ditetradecanoyl → H+ + Myristic acid + 1-Acyl-sn-glycero-3-phosphoglycerol tetradecanoyl  (cytosol)
   Genes: NODE_32_56561_57385 or NODE_43_31233_30364

45. Phospholipase A2 (phosphatidylglycerol, n-C14:1) (periplasm), EC 3.1.1.4
   H2O + Phosphatidylglycerol ditetradec-7-enoyl → H+ + tetradecenoate + 1-Acyl-sn-glycero-3-phosphoglycerol tetradec-7-enoyl  (cytosol)
   Genes: NODE_32_56561_57385 or NODE_43_31233_30364

46. Phospholipase A2 (phosphatidylglycerol, n-C16:0) (periplasm), EC 3.1.1.4
   H2O + Phosphatidylglycerol dihexadecanoyl → H+ + Palmitate + 1-Acyl-sn-glycero-3-phosphoglycerol hexadecanoyl  (cytosol)
   Genes: NODE_32_56561_57385 or NODE_43_31233_30364

47. Phospholipase A2 (phosphatidylglycerol, n-C16:1) (periplasm), EC 3.1.1.4
   H2O + Phosphatidylglycerol dihexadec-9-enoyl → H+ + hexadecenoate + 1-Acyl-sn-glycero-3-phosphoglycerol hexadec-9-enoyl  (cytosol)
   Genes: NODE_32_56561_57385 or NODE_43_31233_30364

48. Phospholipase A2 (phosphatidylglycerol, n-C18:0) (periplasm), EC 3.1.1.4
   H2O + Phosphatidylglycerol dioctadecanoyl → H+ + ocdca + 1-Acyl-sn-glycero-3-phosphoglycerol octadecanoyl  (cytosol)
   Genes: NODE_32_56561_57385 or NODE_43_31233_30364

49. Phospholipase A2 (phosphatidylglycerol, n-C18:1) (periplasm), EC 3.1.1.4
   H2O + Phosphatidylglycerol dioctadec-11-enoyl → H+ + octadecenoate + 1-Acyl-sn-glycero-3-phosphoglycerol octadec-11-enoyl  (cytosol)
   Genes: NODE_32_56561_57385 or NODE_43_31233_30364

Subsystem: phospholipases